SRR9274702.asm1 (Gibbons-Lab/2021_microbiome_course_data): Pyruvate metabolism
Organism: an organism or community that the file does not name
12 reactions and 16 genes.
The model file names no subsystems; reactions are grouped by the subsystem or pathway that their identifiers have in BiGG, VMH, KEGG or MetaCyc, so a group may be only a fragment of its pathway.

- Acetate + ATP ⇌ Acetyl phosphate + ADP in the cytosol. Acetate kinase (EC 2.7.2.1, 2.7.2.15), encoded by k141_53_184 or k141_53_51.
- Acetyl-CoA + Phosphate ⇌ Acetyl phosphate + Coenzyme A in the cytosol. Phosphotransacetylase (EC 2.3.1.8), encoded by k141_53_185.
- L-Lactaldehyde + Nicotinamide adenine dinucleotide ⇌ H+ + Methylglyoxal + Nicotinamide adenine dinucleotide - reduced in the cytosol. Alcohol dehydrogenase (L-lactaldehyde) (EC 1.1.1.21, 1.1.1.6, 1.1.1.78), encoded by k141_47_158 or k141_53_43 or k141_69_57.
- H2O + Methylglyoxal + Nicotinamide adenine dinucleotide → 2 H+ + Nicotinamide adenine dinucleotide - reduced + Pyruvate in the cytosol. PANO, encoded by k141_53_31.
- Coenzyme A + Pyruvate → Acetyl-CoA + Formate in the cytosol. Pyruvate formate lyase (EC 2.3.1.54), encoded by k141_1_12 or (k141_1_11 and k141_1_12).
- Acetaldehyde + Coenzyme A + Nicotinamide adenine dinucleotide ⇌ Acetyl-CoA + H+ + Nicotinamide adenine dinucleotide - reduced in the cytosol. Acetaldehyde dehydrogenase (acetylating) (EC 1.2.1.10), encoded by k141_47_154.
- Acetol cytosol + H+ + Nicotinamide adenine dinucleotide phosphate - reduced → (S)-Propane-1,2-diol + Nicotinamide adenine dinucleotide phosphate in the cytosol. Aldose reductase (acetol), encoded by k141_21_45 or k141_47_154.
- Reduced glutathione + D-Lactaldehyde + Nicotinamide adenine dinucleotide ⇌ H+ + (R)-S-Lactoylglutathione + Nicotinamide adenine dinucleotide - reduced in the cytosol. D-Lactaldehyde NAD+ oxidoreductase (glutathione-formylating), encoded by k141_47_158 or k141_69_57.
- L-Lactate ⇌ D-Lactate in the cytosol. Lactate racemase (EC 5.1.2.1), encoded by k141_21_29.
- ATP [cytosol] + H2O [cytosol] + Sodium [cytosol] → ADP [cytosol] + H+ [cytosol] + Sodium [extracellular space] + Phosphate [cytosol]. Sodium transport out via ABC system (EC 3.6.3.15, 3.6.3.7), encoded by k141_47_59.
- Acetaldehyde + H+ + Nicotinamide adenine dinucleotide - reduced ⇌ Ethanol + Nicotinamide adenine dinucleotide in the cytosol. Alcohol dehydrogenase  reverse rxn  acetaldehyde   ethanol (EC 1.1.1.1, 1.1.1.71), encoded by k141_47_158 or k141_47_63 or k141_53_66 or k141_69_57.
- Ethanol + Nicotinamide adenine dinucleotide ⇌ Acetaldehyde + H+ + Nicotinamide adenine dinucleotide - reduced in the cytosol. Alcohol dehydrogenase (ethanol) (EC 1.1.1.1, 1.1.1.71), encoded by k141_47_154 or k141_47_158 or k141_47_32 or k141_47_63 or k141_53_66 or k141_69_57.

Genes: k141_47_154, k141_53_184, k141_53_51, k141_47_158, k141_53_43, k141_69_57, k141_47_63, k141_53_66, k141_47_32, k141_21_45, k141_21_29, k141_47_59, k141_53_31, k141_1_12, k141_1_11, k141_53_185